GDP-mannose biosynthesis in an organism or community that the file does not name
Subsystem of filtered-Reactions.tbl (DriesClose/Validation-PaRMMoSaHN), a genome-scale metabolic model of an organism or community that the file does not name. It holds 5 reactions and 2 genes.

- D-glucose-6-phosphate <=> D-fructose-6-phosphate in the cytosol. D-glucose-6-phosphate aldose-ketose-isomerase (EC 5.3.1.9), encoded by NOEMGP_13320.
- beta-D-Glucose 6-phosphate <=> D-fructose-6-phosphate in the cytosol. beta-D-Glucose 6-phosphate ketol-isomerase (EC 5.3.1.9), encoded by NOEMGP_13320.
- D-mannose-6-phosphate <=> D-Mannose1-phosphate in the cytosol. D-Mannose 6-phosphate 1,6-phosphomutase (EC 5.4.2.8, 2.7.5.7), encoded by NOEMGP_11010.
- D-glucose-6-phosphate <=> beta-D-Glucose 6-phosphate in the cytosol. alpha-D-Glucose 6-phosphate ketol-isomerase (EC 5.3.1.9), encoded by NOEMGP_13320.
- 6-O-phosphonato-alpha-D-glucopyranose <=> 6-O-phosphonato-beta-D-fructofuranose in the cytosol. alpha-D-Glucose 6-phosphate ketol-isomerase (EC 5.3.1.9), encoded by NOEMGP_13320.